Fatty acid metabolism - Streptomyces cyclosori cg36
KEGG pathway aliq01212
Organism: Streptomyces cyclosori cg36
Genes are placed on KEGG's reference pathway by orthology. The organism may not use every step.
Only part of this genome's gene assignments is listed here.
Class: Pathway map

[Reactions]
- Acetyl-[acyl-carrier protein] + Malonyl-[acyl-carrier protein] => Acetoacetyl-[acp]. Acetyl-[acyl-carrier protein] + Malonyl-[acyl-carrier protein] <=> Acetoacetyl-[acp] + CO2 + Acyl-carrier protein (R04355, EC 2.3.1.179). Catalysed by 3-oxoacyl-[acyl-carrier-protein] synthase II: fabF (AB5J87_24195).
- Butyryl-[acp] + Malonyl-[acyl-carrier protein] => 3-Oxohexanoyl-[acp]. Butyryl-[acp] + Malonyl-[acyl-carrier protein] <=> 3-Oxohexanoyl-[acp] + CO2 + Acyl-carrier protein (R04952, EC 2.3.1.179). Catalysed by 3-oxoacyl-[acyl-carrier-protein] synthase II: fabF.
- Hexanoyl-[acp] + Malonyl-[acyl-carrier protein] => 3-Oxooctanoyl-[acp]. Hexanoyl-[acp] + Malonyl-[acyl-carrier protein] <=> 3-Oxooctanoyl-[acp] + CO2 + Acyl-carrier protein (R04957, EC 2.3.1.179). Catalysed by 3-oxoacyl-[acyl-carrier-protein] synthase II: fabF.
- Octanoyl-[acp] + Malonyl-[acyl-carrier protein] => 3-Oxodecanoyl-[acp]. Octanoyl-[acp] + Malonyl-[acyl-carrier protein] <=> 3-Oxodecanoyl-[acp] + CO2 + Acyl-carrier protein (R04960, EC 2.3.1.179). Catalysed by 3-oxoacyl-[acyl-carrier-protein] synthase II: fabF.
- Decanoyl-[acp] + Malonyl-[acyl-carrier protein] => 3-Oxododecanoyl-[acp]. Decanoyl-[acp] + Malonyl-[acyl-carrier protein] <=> 3-Oxododecanoyl-[acp] + CO2 + Acyl-carrier protein (R04963, EC 2.3.1.179). Catalysed by 3-oxoacyl-[acyl-carrier-protein] synthase II: fabF.
- Dodecanoyl-[acyl-carrier protein] + Malonyl-[acyl-carrier protein] => 3-Oxotetradecanoyl-[acp]. Dodecanoyl-[acyl-carrier protein] + Malonyl-[acyl-carrier protein] <=> 3-Oxotetradecanoyl-[acp] + CO2 + Acyl-carrier protein (R04726, EC 2.3.1.179). Catalysed by 3-oxoacyl-[acyl-carrier-protein] synthase II: fabF.
- Tetradecanoyl-[acp] + Malonyl-[acyl-carrier protein] => 3-Oxohexadecanoyl-[acp]. Tetradecanoyl-[acp] + Malonyl-[acyl-carrier protein] <=> 3-Oxohexadecanoyl-[acp] + CO2 + Acyl-carrier protein (R04968, EC 2.3.1.179). Catalysed by 3-oxoacyl-[acyl-carrier-protein] synthase II: fabF.
- Hexadecanoyl-[acp] => 3-Oxostearoyl-[acp]. Hexadecanoyl-[acp] + Malonyl-[acyl-carrier protein] <=> 3-Oxostearoyl-[acp] + Acyl-carrier protein + CO2 (R07762, EC 2.3.1.179). Catalysed by 3-oxoacyl-[acyl-carrier-protein] synthase II: fabF.
